ISOBILE-BIOSYN in an organism or community that the file does not name
Subsystem of SRR22360833_bin.12 (ParkinsonLab/Chicken_microbiome), a genome-scale metabolic model of an organism or community that the file does not name. It holds 4 reactions and 2 genes.

- NAD + Lithocholate <-> H+ + NADH + 3-Oxo-5beta-cholanate in the cytosol. 3alpha-Hydroxy-5beta-cholanate:NAD+ oxidoreductase (EC 1.1.1.52), encoded by k141_119299_5732_4248.
- NAD + Isolithocholate <-> H+ + NADH + 3-Oxo-5beta-cholanate in the cytosol. 3beta-hydroxycholanate 3-dehydrogenase (NAD+) forming isoLCA (EC 1.1.1.391), encoded by k141_166731_14715_15494.
- NAD + 3beta,12alpha-dihydroxy-5beta-cholan-24-oate <-> H+ + NADH + (5beta,12alpha)-12-hydroxy-3-oxocholan-24-oate in the cytosol. 3beta-hydroxycholanate 3-dehydrogenase (NAD+) forming isoDCA (EC 1.1.1.391), encoded by k141_166731_14715_15494.
- NAD + Deoxycholate <-> H+ + NADH + (5beta,12alpha)-12-hydroxy-3-oxocholan-24-oate in the cytosol. 3alpha-hydroxycholanate dehydrogenase (NAD+) utilizing DCA (EC 1.1.1.52), encoded by k141_119299_5732_4248.

Genes: k141_119299_5732_4248, k141_166731_14715_15494